iYL1228 strain model KP12773: Lysine Metabolism
Organism: Klebsiella pneumoniae strain KP12773
5 reactions and 5 genes.

- 1,5-Diaminopentane + 2-Oxoglutarate => L-Glutamate + H2O + H+ + Piperideine in the cytosol. Cadaverine aminotranferase, no gene assigned.
- 5-Aminopentanoate + 2-Oxoglutarate <=> L-Glutamate + 5-Oxopentanoate in the cytosol. 5-aminopentanoate:2-oxoglutarate aminotransferase (EC 2.6.1.48), encoded by gabT [KPN_00255].
- H2O + Nicotinamide adenine dinucleotide + 5-Oxopentanoate <=> Glutarate + 2 H+ + Nicotinamide adenine dinucleotide - reduced in the cytosol. Glutarate-semialdehyde:NAD+ oxidoreductase (EC 1.2.1.20), encoded by gabD [KPN_00256] or KPN_04772.
- ATP C10H12N5O13P3 + Coenzyme A + Glutarate => ADP C10H12N5O10P2 + Glutaryl-CoA mitochondria + Phosphate in the cytosol. Glutaryl-CoA synthetase (EC 6.2.1.6), encoded by sucD [KPN_00735].
- 2 H2O + Nicotinamide adenine dinucleotide + Piperideine => 5-Aminopentanoate + H+ + Nicotinamide adenine dinucleotide - reduced in the cytosol. Piperideine dehydrogenase (EC 1.5.1), encoded by garR [KPN_03537].